Sulfur metabolism in an organism or community that the file does not name
Subsystem of sboModelWorkspacePreProteins (franciscozorrilla/Chalmers-iGEM2018), a genome-scale metabolic model of an organism or community that the file does not name. It holds 18 reactions and 52 genes.

1. ATP adenylyltransferase (r_0223), EC 2.7.7.5, 2.7.7.53
   ADP + GTP + H+ → P1-(5'-adenosyl),P4-(5'-guanosyl) tetraphosphate + phosphate  (cytoplasm)
   Genes: KQC44486.1 or KQC45307.1
   Note: Reaction included by getModelFromHomology

2. ATP adenylyltransferase (r_0224), EC 2.7.7.5, 2.7.7.53
   GDP + GTP + H+ → P(1),P(4)-bis(5'-guanosyl) tetraphosphate + phosphate  (cytoplasm)
   Genes: KQC44486.1 or KQC45307.1
   Note: Reaction included by getModelFromHomology

3. O-acetylhomoserine (thiol)-lyase (r_0812), EC 2.5.1.47, 2.5.1.49
   methanethiol + O-acetyl-L-homoserine → acetate + H+ + L-methionine  (cytoplasm)
   Genes: KQC42387.1
   Note: Reaction included by getModelFromHomology

4. sulfate adenylyltransferase (r_1025), EC 2.7.7.4
   ATP + H+ + sulphate → 5'-adenylyl sulfate + diphosphate  (cytoplasm)
   Genes: KQC42964.1
   Note: Reaction included by getModelFromHomology

5. adenylyl-sulfate kinase (r_0154), EC 2.7.1.25
   5'-adenylyl sulfate + ATP → 3'-phospho-5'-adenylyl sulfate + ADP + H+  (cytoplasm)
   Genes: KQC42630.1
   Note: Reaction included by getModelFromHomology

6. phosphoadenylyl-sulfate reductase (thioredoxin) (r_0883), EC 1.8.4.8
   3'-phospho-5'-adenylyl sulfate + TRX1 → adenosine 3',5'-bismonophosphate + 2 H+ + sulphite + TRX1 disulphide  (cytoplasm)
   Genes: (KQC43692.1 and KQC40760.1) or KQC42167.1
   Note: Reaction included by getModelFromHomology

7. 3',5'-bisphosphate nucleotidase (r_0032), EC 3.1.3.7
   adenosine 3',5'-bismonophosphate + H2O → AMP + phosphate  (cytoplasm)
   Genes: KQC41196.1
   Note: Reaction included by getModelFromHomology

8. sulfite reductase (NADPH2) (r_1027), EC 1.8.1.2
   5 H+ + 3 NADPH + sulphite → 3 H2O + hydrogen sulfide + 3 NADP(+)  (cytoplasm)
   Genes: KQC44129.1 and KQC42850.1
   Note: Reaction included by getModelFromHomology

9. cysteine synthase (r_0312), EC 2.5.1.47, 2.5.1.49
   hydrogen sulfide + O-acetyl-L-serine → acetate + H+ + L-cysteine  (cytoplasm)
   Genes: KQC42387.1
   Note: Reaction included by getModelFromHomology

10. cystathionine gamma-synthase (r_0311), EC 2.5.1.48
   L-cysteine + O-acetyl-L-homoserine → acetate + H+ + L-cystathionine  (cytoplasm)
   Genes: KQC41692.1 or KQC42079.1 or KQC42858.1
   Note: Reaction included by getModelFromHomology

11. O-acetylhomoserine (thiol)-lyase (r_0813), EC 2.5.1.47, 2.5.1.49
   hydrogen sulfide + O-acetyl-L-homoserine → acetate + H+ + L-homocysteine  (cytoplasm)
   Genes: KQC42387.1
   Note: Reaction included by getModelFromHomology

12. sulfate adenylyltransferase (ADP) (r_1026), EC 2.7.7.5, 2.7.7.53
   ADP + H+ + sulphate → 5'-adenylyl sulfate + phosphate  (cytoplasm)
   Genes: KQC44486.1 or KQC45307.1
   Note: Reaction included by getModelFromHomology

13. (R)-lactate:ferricytochrome-c 2-oxidoreductase (r_0001), EC 1.1.2.4, 1.1.99.-
   (R)-lactate [cytoplasm] + 2 ferricytochrome c [mitochondrion] → 2 ferrocytochrome c [mitochondrion] + pyruvate [cytoplasm]
   Genes: (KQC44278.1 and KQC41281.1) or (KQC45120.1 and KQC42934.1) or (KQC45124.1 and KQC42934.1) or KQC41281.1 or KQC42934.1 or KQC44249.1 or KQC44278.1 or KQC45124.1
   Note: Reaction included by getModelFromHomology

14. ferrocytochrome-c:hydrogen-peroxide oxidoreductase (r_0437), EC 1.11.1.5
   2 ferrocytochrome c + hydrogen peroxide → 2 ferricytochrome c + 2 H2O  (mitochondrion)
   Genes: (KQC44278.1 and KQC42569.1) or KQC42934.1
   Note: Reaction included by getModelFromHomology

15. (R)-lactate:ferricytochrome-c 2-oxidoreductase (r_0002), EC 1.1.2.4, 1.1.99.-
   (R)-lactate + 2 ferricytochrome c → 2 ferrocytochrome c + pyruvate  (mitochondrion)
   Genes: (KQC45124.1 and KQC42934.1) or KQC41281.1 or KQC44249.1 or KQC44278.1
   Note: Reaction included by getModelFromHomology

16. ferrocytochrome-c:oxygen oxidoreductase (r_0438), EC 1.9.3.1
   ferrocytochrome c [mitochondrion] + 1.266 H+ [mitochondrion] + 0.25 oxygen [mitochondrion] → ferricytochrome c [mitochondrion] + 0.633 H+ [cytoplasm] + 0.5 H2O [mitochondrion]
   Genes: (COX1 and COX2 and COX3 and COX9 and CYC7 and COX4 and COX13 and COX6 and COX5B and COX12 and COX8 and COX7) or (COX1 and COX2 and COX3 and COX9 and CYC7 and COX4 and COX13 and COX6 and COX12 and COX8 and COX7 and COX5A) or (COX1 and COX2 and COX3 and COX9 and COX4 and COX13 and COX6 and COX5B and CYC1 and COX12 and COX8 and COX7) or (COX1 and COX2 and COX3 and COX9 and COX4 and COX13 and COX6 and CYC1 and COX12 and COX8 and COX7 and COX5A) or (COX1 and COX2 and COX3 and COX9 and COX23 and COX20 and COX18 and COX16 and COX11 and COX19)

17. (S)-lactate:ferricytochrome-c 2-oxidoreductase (r_0004), EC 1.1.2.3
   (S)-lactate [cytoplasm] + 2 ferricytochrome c [mitochondrion] → 2 ferrocytochrome c [mitochondrion] + pyruvate [cytoplasm]
   Genes: (KQC44278.1 and KQC41721.1) or KQC42934.1
   Note: Reaction included by getModelFromHomology

18. ubiquinol:ferricytochrome c reductase (r_0439), EC 1.10.2.2
   2 ferricytochrome c [mitochondrion] + 1.266 H+ [mitochondrion] + ubiquinol-6 [mitochondrion] → 2 ferrocytochrome c [mitochondrion] + 2.532 H+ [cytoplasm] + ubiquinone-6 [mitochondrion]
   Genes: (COB and COR1 and QCR7 and RIP1 and CYC7 and QCR6 and QCR9 and QCR10 and QCR8 and CYT1 and QCR2) or (COB and COR1 and QCR7 and RIP1 and QCR6 and QCR9 and QCR10 and QCR8 and CYC1 and CYT1 and QCR2)

Genes: KQC44278.1, KQC41281.1, KQC45120.1, KQC42934.1, KQC45124.1, KQC44249.1, KQC41721.1, KQC41196.1, KQC42630.1, KQC44486.1, KQC45307.1, KQC41692.1, KQC42079.1, KQC42858.1, KQC42387.1, KQC42569.1, KQC43692.1, KQC40760.1, KQC42167.1, KQC42964.1, KQC44129.1, KQC42850.1, COX1, COX2, COX3, COX9, CYC7, COX4, COX13, COX6, COX5B, COX12, COX8, COX7, COX5A, CYC1, COX23, COX20, COX18, COX16, COX11, COX19, COB, COR1, QCR7, RIP1, QCR6, QCR9, QCR10, QCR8, CYT1, QCR2